Pathway: Integrated stress response (ISR) signaling pathway - Lactiplantibacillus plantarum subsp. plantarum P-8
KEGG pathway lpr04156
Organism: Lactiplantibacillus plantarum subsp. plantarum P-8 (Prokaryotes > Bacteria > Bacilli > Lactiplantibacillus)
The steps and any description are KEGG's general ones. This genome's genes are matched to them by orthology.
Class: Cellular Processes > Cell growth and death

[Genes]
LBP_ct0039: tRNA-Met [K14230]
LBP_ct0041: tRNA-Met [K14230]
LBP_ct0048: tRNA-Met [K14230]
LBP_ct0050: tRNA-Met [K14230]
LBP_ct0051: tRNA-Met [K14230]
LBP_cg1586: Chaperone protein dnaK [K04043]
LBP_cg0538: 60 kDa chaperonin [K04077; EC 5.6.1.7]
